One subsystem of 386585.154 (emmamglass/ProbioticsAndWomensHealth), a genome-scale metabolic model of Escherichia coli O157:H7 str. Sakai: 3 reactions and 2 genes.
The model file names no subsystems; reactions are grouped by the subsystem or pathway that their identifiers have in BiGG, VMH, KEGG or MetaCyc, so a group may be only a fragment of its pathway.
Gene identifiers with a prefix, such as eco:b0630, appear to be sequence matches in KEGG and can belong to other species.

reaction | equation | compartment | EC | gene rule | PMID
octanoyl-[acp]:protein N6-octanoyltransferase | Apoprotein + Octanoyl-ACP ⇌ Protein N6-(octanoyl)lysine + H+ + ACP | cytosol | 2.3.1.181 | eco:b0630 | -
ATP:lipoate adenylyltransferase | (R)-Lipoic acid + ATP → PPi + Lipoyl-AMP | cytosol | 2.7.7.63 | ece:Z5988 | -
rxn07585 | Lipoyl-AMP + Apoprotein ⇌ AMP + 2 H+ + Protein N6-(lipoyl)lysine | cytosol | 2.7.7.63 | ece:Z5988 | -

Genes: eco:b0630, ece:Z5988

Subsystem: Lipoic acid metabolism